Pathway: Glycerolipid metabolism - Brucella canis SVA13
KEGG pathway bcas00561
Organism: Brucella canis SVA13 (Prokaryotes > Bacteria > Alphaproteobacteria > Brucella)
Genes are placed on KEGG's reference pathway by orthology. The organism may not use every step.
Class: Metabolism > Lipid metabolism

## Reactions
- 1-Acyl-sn-glycerol 3-phosphate => Phosphatidate. Phosphatidate + CoA <=> 1-Acyl-sn-glycerol 3-phosphate + Acyl-CoA (R02241, EC 2.3.1.51). Catalysed by 1-acyl-sn-glycerol-3-phosphate acyltransferase: DA85_09585.
- Glycerol => sn-Glycerol 3-phosphate. ATP + Glycerol <=> ADP + sn-Glycerol 3-phosphate (R00847, EC 2.7.1.30). Catalysed by glycerol kinase: DA85_12615.
- Acyl phosphate + sn-Glycerol 3-phosphate => 1-Acyl-sn-glycerol 3-phosphate. Acyl phosphate + sn-Glycerol 3-phosphate <=> 1-Acyl-sn-glycerol 3-phosphate + Orthophosphate (R12241, EC 2.3.1.275). Catalysed by acyl phosphate:glycerol-3-phosphate acyltransferase: DA85_13375.
- 1,2-Diacyl-sn-glycerol => Phosphatidate. ATP + 1,2-Diacyl-sn-glycerol <=> ADP + Phosphatidate (R02240, EC 2.7.1.107). Catalysed by diacylglycerol kinase (ATP): DA85_04835.
- Glycerone => Glycerone phosphate. Phosphoenolpyruvate + Glycerone <=> Pyruvate + Glycerone phosphate (R01012, EC 2.7.1.121). Catalysed by phosphoenolpyruvate---glycerone phosphotransferase subunit DhaK: DA85_07810, DA85_07825; phosphoenolpyruvate---glycerone phosphotransferase subunit DhaL: DA85_07805, DA85_07820.
- D-Glyceraldehyde <=> D-Glycerate. D-Glyceraldehyde + NAD+ + H2O <=> D-Glycerate + NADH + H+ (R01752, EC 1.2.1.3). Catalysed by aldehyde dehydrogenase (NAD+): DA85_13700, DA85_15350.
- D-Glycerate => 2-Phospho-D-glycerate. D-Glycerate + ATP <=> 2-Phospho-D-glycerate + ADP (R08572, EC 2.7.1.165). Catalysed by glycerate 2-kinase: DA85_01725.
- Acyl-[acyl-carrier protein] => Acyl phosphate. Acyl-[acyl-carrier protein] + Orthophosphate <=> Acyl phosphate + Acyl-carrier protein (R12240, EC 2.3.1.274). Catalysed by phosphate acyltransferase: DA85_03680.
